1163740.3 (emmamglass/PATHGENN): Biotin metabolism
Organism: Helicobacter pylori Shi112
6 reactions and 5 genes.
The model file names no subsystems; reactions are grouped by the subsystem or pathway that their identifiers have in BiGG, VMH, KEGG or MetaCyc, so a group may be only a fragment of its pathway.
Identifiers like hhp:HPSH112_06275 are KEGG genes, often of other species, which seem to stand in for this genome's matching genes.

reaction | equation | compartment | EC | gene rule | PMID
rxn16385_c: S-Adenosyl-L-Methionine:Malonyl-Coa O-Methyltransferase | S-Adenosyl-L-methionine + Malonyl-CoA <=> Malonyl-CoA methyl ester + S-Adenosyl-homocysteine | cytosol | 2.1.1.197 | hhp:HPSH112_06275 | -
rxn02297_c: 6-Carboxyhexanoyl-Coa:L-Alanine C-Carboxyhexanoyltransferase (Decarboxylating) | Pimeloyl-CoA + L-Alanine + H+ <=> 8-Amino-7-oxononanoate + CoA + CO2 | cytosol | 2.3.1.47 | hhp:HPSH112_04030 | -
rxn27779_c: 7,8-diaminonanoate transaminase | S-Adenosyl-L-methionine + 8-Amino-7-oxononanoate <=> 7-8-Diaminononanoate + S-Adenosyl-4-methylthio-2-oxobutanoate | cytosol | 2.6.1.62 | hhp:HPSH112_05065 | -
rxn27785_c: 7,8-Diaminononanoate:carbon-dioxide cyclo-ligase | ATP + CO2 + 7-8-Diaminononanoate => Dethiobiotin + ADP + Phosphate + 3 H+ | cytosol | 6.3.3.3 | hhp:HPSH112_00140 | -
rxn00792_c: Biotin:CoA ligase (AMP-forming) | BIOT + ATP => Biotinyl-5-AMP + PPi | cytosol | 6.2.1.11, 6.3.4.10, 6.3.4.11 | hhp:HPSH112_05650 | -
rxn06864_c: Biotinyl-5'-AMP:apo-[carboxylase] ligase (AMP-forming) | Apo-[carboxylase] + Biotinyl-5-AMP <=> AMP + 2 H+ + Holo-[carboxylase] | cytosol | 6.3.4.10, 6.3.4.11, 6.3.4.15 | hhp:HPSH112_05650 | -

Genes: hhp:HPSH112_05065, hhp:HPSH112_06275, hhp:HPSH112_04030, hhp:HPSH112_00140, hhp:HPSH112_05650